Nicotinate and nicotinamide metabolism in Gardnerella vaginalis
Subsystem of 2702.424 (emmamglass/bacterialvaginosis_interactions), a genome-scale metabolic model of Gardnerella vaginalis. It holds 12 reactions and 11 genes.
The model file names no subsystems; reactions are grouped by the subsystem or pathway that their identifiers have in BiGG, VMH, KEGG or MetaCyc, so a group may be only a fragment of its pathway.
The model names genes by KEGG entries, such as gva:HMPREF0424_0680. These are probably homologs, not this organism's own genes.

1. Rxnbwi-19.X (rxn38696_c), EC 2.7.1.23
   ATP + NAD <-> NADP + ADP + H+  (cytosol)
   Genes: gva:HMPREF0424_0680

2. NAD diphosphatase (rxn38181_c), EC 3.6.1.22, 3.6.1.9
   H2O + NAD -> AMP + 2 H+ + Nicotinamide ribonucleotide  (cytosol)
   Genes: poc:NCTC13071_01717

3. Nicotinamide ribonucleotide phosphohydrolase (rxn30860_c), EC 3.1.3.5
   Nicotinamide ribonucleotide + H2O <-> N-Ribosylnicotinamide + Phosphate  (cytosol)
   Genes: bana:BARAN1_0251

4. N-ribosylnicotinamide ribohydrolase (rxn15165_c), EC 3.2.2.-, 3.2.2.1
   H2O + N-Ribosylnicotinamide -> Nicotinamide + beta-D-Ribofuranose + H+  (cytosol)
   Genes: gva:HMPREF0424_0577 or gvg:HMPREF0421_21146

5. Nicotinamidase (rxn38280_c), EC 3.5.1.19, 3.5.1.4
   H2O + Nicotinamide <-> NH3 + Niacin  (cytosol)
   Genes: tep:TepRe1_1603

6. Nicotinate Phosphoribosyltransferase (rxn31946_c), EC 2.4.2.11
   PPi + Nicotinate ribonucleotide <-> Niacin + PRPP  (cytosol)
   Genes: aaxa:NCTC10138_01451 or gva:HMPREF0424_0330

7. Nicotinamide-D-ribonucleotide amidohydrolase (rxn01669_c), EC 3.5.1.42
   H2O + Nicotinamide ribonucleotide <-> NH3 + Nicotinate ribonucleotide  (cytosol)
   Genes: gva:HMPREF0424_1022

8. Nicotinate D-ribonucleotide phosphohydrolase (rxn02400_c), EC 3.1.3.5
   Nicotinate ribonucleotide + H2O -> Nicotinate D-ribonucleoside + Phosphate  (cytosol)
   Genes: bana:BARAN1_0251

9. Atp:Nicotinamide-Nucleotide Adenylyltransferase, Nucleus (rxn35310_c), EC 2.7.7.1, 2.7.7.18
   ATP + Nicotinate ribonucleotide -> Deamido-NAD + PPi  (cytosol)
   Genes: gva:HMPREF0424_1016

10. Nad(+) Synthase (Glutamine-Hydrolysing) (rxn33083_c), EC 6.3.5.1
   H2O + ATP + L-Glutamine + Deamido-NAD -> NAD + PPi + AMP + L-Glutamate + 2 H+  (cytosol)
   Genes: gva:HMPREF0424_0887

11. Deamino-NAD+ nucleotidohydrolase (rxn02154_c), EC 3.6.1.22, 3.6.1.9
   H2O + Deamido-NAD <-> AMP + 2 H+ + Nicotinate ribonucleotide  (cytosol)
   Genes: poc:NCTC13071_01717

12. Atp:Nicotinamide-Nucleotide Adenylyltransferase, Nucleus (rxn35311_c), EC 2.7.7.1, 2.7.7.18
   ATP + Nicotinamide ribonucleotide <-> NAD + PPi  (cytosol)
   Genes: gva:HMPREF0424_1016

Genes: bana:BARAN1_0251, gva:HMPREF0424_0680, gva:HMPREF0424_1022, gva:HMPREF0424_0577, gvg:HMPREF0421_21146, gva:HMPREF0424_1016, gva:HMPREF0424_0887, aaxa:NCTC10138_01451, gva:HMPREF0424_0330, poc:NCTC13071_01717, tep:TepRe1_1603